glycolysis V (Pyrococcus) in an organism or community that the file does not name
Subsystem of Generated by homology with MetaCyc database (JunGeng/Microbiota-D3), a genome-scale metabolic model of an organism or community that the file does not name. It holds 5 reactions and 6 genes.

- beta-D-fructose 1,6-bisphosphate ⇌ glycerone phosphate + D-glyceraldehyde 3-phosphate in the system. fructose-bisphosphate aldolase;fructose-1,6-bisphosphate aldolase;D-fructose-1,6-bisphosphate D-glyceraldehyde-3-phosphate-lyase (glycerone-phosphate-forming);fructose bisphosphate aldolase;D-fructose 1,6-bisphosphate aldolase (EC 4.1.2.13), encoded by WP_005354848.1. Rhea 14732; KEGG R01068.
- D-glyceraldehyde 3-phosphate ⇌ glycerone phosphate in the system. triose phosphate isomerase;D-glyceraldehyde-3-phosphate aldose-ketose-isomerase;triosephosphate isomerase;triose-phosphate isomerase (EC 5.3.1.1), encoded by WP_005357436.1. Rhea 18588; KEGG R01015.
- 2-phospho-D-glycerate ⇌ 3-phospho-D-glycerate in the system. 2,3-bisphosphoglycerate-independent phosphoglycerate mutase;2,3-bisphosphoglycerate-dependent phosphoglycerate mutase;cofactor-independent phosphoglycerate mutase (EC 5.4.2.12), encoded by WP_005357434.1 or WP_015567038.1. Rhea 15904; KEGG R01518.
- D-glucose-6-phosphate ⇌ beta-D-fructofuranose 6-phosphate in the system. phosphohexose isomerase;phosphoglucose isomerase;glucose-6-phosphate isomerase;Glucose-6-phosphate isomerase;glucose 6-phosphate isomerase (EC 5.3.1.9), encoded by WP_005353800.1. Rhea 11819; KEGG R00771.
- ADP + phosphoenolpyruvate + H+ → ATP + pyruvate in the system. pyruvate kinase (EC 2.7.1.40), encoded by WP_005357787.1. Rhea 18157; KEGG R00200.